De Novo Triacylglycerol Biosynthesis TG(18:1(9Z)/18:3(6Z,9Z,12Z)/20:3(8Z,11Z,14Z)) (SMP0075176, PW076192)

Organism: Bos taurus
Category: Metabolic

Description
A triglyceride (TG, triacylglycerol, TAG, or triacylglyceride) is an ester derived from glycerol and three fatty acids. Triglycerides are the main constituents of body fat in humans and other animals, as well as vegetable fat. They are also present in the blood to enable the bidirectional transference of adipose fat and blood glucose from the liver, and are a major component of human skin oils (Wikipedia). De novo biosynthesis of triglycerides is also known as the phosphatidic acid pathway, and it is mainly associated with the liver and adipose tissue. All membrane-localized enzymes are coloured dark green in the image. First, dihydroxyacetone phosphate (or glycerone phosphate) from glycolysis is used by the cytosolic enzyme glycerol-3-phosphate dehydrogenase [NAD(+)] to synthesize sn-glycerol 3-phosphate. Second, the mitochondrial outer membrane enzyme glycerol-3-phosphate acyltransferase esterifies an acyl-group to the sn-1 position of sn-glycerol 3-phosphate to form 1-acyl-sn-glycerol 3-phosphate (lysophosphatidic acid or LPA). The next three steps are localized to the endoplasmic reticulum membrane. The enzyme 1-acyl-sn-glycerol-3-phosphate acyltransferase converts LPA into phosphatidic acid (1,2-diacyl-sn-glycerol 3-phosphate) by esterifying an acyl-group to the sn-2 position of the glycerol backbone. Next, magnesium-dependent phosphatidate phosphatase catalyzes the conversion of phosphatidic acid into diacylglycerol. Last, the enzyme diacylglycerol O-acyltransferase synthesizes triacylglycerol from diacylglycerol and a fatty acyl-CoA.

Reactions
1. NADH + Dihydroxyacetone phosphate + Hydrogen Ion => NAD + Glycerol 3-phosphate; catalysed by Glycerol-3-phosphate dehydrogenase [NAD(+)], cytoplasmic (GPD1)
2. Oleoyl-CoA + Glycerol 3-phosphate => Coenzyme A + LPA(18:1(9Z)/0:0); catalysed by Dihydroxyacetone phosphate acyltransferase (GNPAT)
3. Transport: LPA(18:1(9Z)/0:0) [Mitochondrial Outer Membrane] => LPA(18:1(9Z)/0:0) [Endoplasmic Reticulum Membrane]
4. LPA(18:1(9Z)/0:0) + gamma-Linolenoyl-CoA => Coenzyme A + PA(18:1(9Z)/18:3(6Z,9Z,12Z)); catalysed by 1-acyl-sn-glycerol-3-phosphate acyltransferase alpha (AGPAT1)
5. Water + PA(18:1(9Z)/18:3(6Z,9Z,12Z)) => DG(18:1(9Z)/18:3(6Z,9Z,12Z)/0:0) + Phosphate; catalysed by Lipin 1 (LPIN1)
6. Dihomo-gamma-Linolenoyl-CoA + DG(18:1(9Z)/18:3(6Z,9Z,12Z)/0:0) => Coenzyme A + TG(18:1(9Z)/18:3(6Z,9Z,12Z)/20:3(8Z,11Z,14Z)); catalysed by Diacylglycerol O-acyltransferase 1 (DGAT1)

Linked pathways
Glycolysis via Dihydroxyacetone phosphate

Proteins
Glycerol-3-phosphate dehydrogenase [NAD(+)], cytoplasmic (GPD1, Q5EA88); Dihydroxyacetone phosphate acyltransferase (GNPAT, A4IF87); Lipin 1 (LPIN1, E1BPE8); Diacylglycerol O-acyltransferase 1 (DGAT1, Q8MK44); 1-acyl-sn-glycerol-3-phosphate acyltransferase alpha (AGPAT1, Q95JH2)

Metabolites
Coenzyme A; DG(18:1(9Z)/18:3(6Z,9Z,12Z)/0:0); Dihomo-gamma-Linolenoyl-CoA; Dihydroxyacetone phosphate; Glycerol 3-phosphate; Hydrogen Ion; LPA(18:1(9Z)/0:0); NAD; NADH; Oleoyl-CoA; PA(18:1(9Z)/18:3(6Z,9Z,12Z)); Phosphate; TG(18:1(9Z)/18:3(6Z,9Z,12Z)/20:3(8Z,11Z,14Z)); Water; gamma-Linolenoyl-CoA